Biosynthesis of nucleotide sugars - Bacillus selenitireducens
KEGG pathway bse01250
Organism: Bacillus selenitireducens (Prokaryotes > Bacteria > Bacilli > Salisediminibacterium)
Genes are placed on KEGG's reference pathway by orthology. The organism may not use every step.
Class: Pathway map

[UDP-MurNAc biosynthesis, Fru-6P => UDP-MurNAc (module M00995, complete in this genome)]
(1) D-Fructose 6-phosphate => D-Glucosamine 6-phosphate. L-Glutamine + D-Fructose 6-phosphate <=> L-Glutamate + D-Glucosamine 6-phosphate (R00768, EC 2.6.1.16). Catalysed by glutamine---fructose-6-phosphate transaminase (isomerizing): Bsel_0378.
(2) D-Glucosamine 6-phosphate => alpha-D-Glucosamine 1-phosphate. alpha-D-Glucosamine 1-phosphate <=> D-Glucosamine 6-phosphate (R02060, EC 5.4.2.10). Catalysed by phosphoglucosamine mutase: Bsel_0374.
(3) alpha-D-Glucosamine 1-phosphate => N-Acetyl-alpha-D-glucosamine 1-phosphate. Acetyl-CoA + alpha-D-Glucosamine 1-phosphate <=> CoA + N-Acetyl-alpha-D-glucosamine 1-phosphate (R05332, EC 2.3.1.157). Catalysed by bifunctional UDP-N-acetylglucosamine pyrophosphorylase / glucosamine-1-phosphate N-acetyltransferase: Bsel_0052.
(4) N-Acetyl-alpha-D-glucosamine 1-phosphate => UDP-N-acetyl-alpha-D-glucosamine. UTP + N-Acetyl-alpha-D-glucosamine 1-phosphate <=> Diphosphate + UDP-N-acetyl-alpha-D-glucosamine (R00416, EC 2.7.7.23). Catalysed by bifunctional UDP-N-acetylglucosamine pyrophosphorylase / glucosamine-1-phosphate N-acetyltransferase: Bsel_0052.
(5) UDP-N-acetyl-alpha-D-glucosamine => UDP-N-acetyl-3-(1-carboxyvinyl)-D-glucosamine. Phosphoenolpyruvate + UDP-N-acetyl-alpha-D-glucosamine <=> UDP-N-acetyl-3-(1-carboxyvinyl)-D-glucosamine + Orthophosphate (R00660, EC 2.5.1.7). Catalysed by UDP-N-acetylglucosamine 1-carboxyvinyltransferase: Bsel_3138, Bsel_3179.
(6) UDP-N-acetyl-3-(1-carboxyvinyl)-D-glucosamine => UDP-N-acetylmuramate. UDP-N-acetylmuramate + NAD+ <=> UDP-N-acetyl-3-(1-carboxyvinyl)-D-glucosamine + NADH + H+ (R03191, EC 1.3.1.98). Catalysed by UDP-N-acetylmuramate dehydrogenase: Bsel_1655. Alternatively: UDP-N-acetylmuramate + NADP+ <=> UDP-N-acetyl-3-(1-carboxyvinyl)-D-glucosamine + NADPH + H+ (R03192, EC 1.3.1.98). Catalysed by UDP-N-acetylmuramate dehydrogenase: Bsel_1655.

[UDP-Glc biosynthesis, Glc => UDP-Glc (module M00549, complete in this genome)]
(1) alpha-D-Glucose => alpha-D-Glucose 6-phosphate. ATP + alpha-D-Glucose <=> ADP + alpha-D-Glucose 6-phosphate (R01786, EC 2.7.1.2). Catalysed by glucokinase: Bsel_2307.
(2) alpha-D-Glucose 6-phosphate => D-Glucose 1-phosphate. D-Glucose 1-phosphate <=> alpha-D-Glucose 6-phosphate (R00959, EC 5.4.2.2). Catalysed by phosphoglucomutase: Bsel_2540.
(3) D-Glucose 1-phosphate => UDP-glucose. UTP + D-Glucose 1-phosphate <=> Diphosphate + UDP-glucose (R00289, EC 2.7.7.9). Catalysed by UTP--glucose-1-phosphate uridylyltransferase: Bsel_3051.

[UDP-Gal biosynthesis, Gal => UDP-Gal (module M00554, complete in this genome)]
(1) alpha-D-Galactose => alpha-D-Galactose 1-phosphate. ATP + alpha-D-Galactose <=> ADP + alpha-D-Galactose 1-phosphate (R01092, EC 2.7.1.6). Catalysed by galactokinase: Bsel_0419.
(2) alpha-D-Galactose 1-phosphate => UDP-alpha-D-galactose. UDP-glucose + alpha-D-Galactose 1-phosphate <=> D-Glucose 1-phosphate + UDP-alpha-D-galactose (R00955, EC 2.7.7.12). Catalysed by UDPglucose--hexose-1-phosphate uridylyltransferase: Bsel_0421.

[UDP-GlcA/GalA biosynthesis, UDP-Glc => UDP-GlcA => UDP-GalA (module M00999, complete in this genome)]
(1) UDP-glucose => UDP-glucuronate. UDP-glucose + H2O + 2 NAD+ <=> UDP-glucuronate + 2 NADH + 2 H+ (R00286, EC 1.1.1.22). Catalysed by UDPglucose 6-dehydrogenase: Bsel_3032, Bsel_3035.
(2) UDP-glucuronate <=> UDP-D-galacturonate (R01385, EC 5.1.3.6). Catalysed by UDP-glucuronate 4-epimerase: Bsel_3033.

[UDP-ManNAcA biosynthesis, UDP-GlcNAc => UDP-ManNAcA (module M01014, complete in this genome)]
(1) UDP-N-acetyl-alpha-D-glucosamine <=> UDP-N-acetyl-D-mannosamine (R00420, EC 5.1.3.14). Catalysed by UDP-N-acetylglucosamine 2-epimerase (non-hydrolysing): Bsel_3161.
(2) UDP-N-acetyl-D-mannosamine => UDP-N-acetyl-D-mannosaminouronate. UDP-N-acetyl-D-mannosamine + 2 NAD+ + H2O <=> UDP-N-acetyl-D-mannosaminouronate + 2 NADH + 2 H+ (R03317, EC 1.1.1.336). Catalysed by UDP-N-acetyl-D-mannosaminuronic acid dehydrogenase: Bsel_3065.

[Further reactions]
* UDP-N-acetyl-alpha-D-glucosamine => UDP-2-acetamido-4-dehydro-2,6-dideoxyglucose. UDP-N-acetyl-alpha-D-glucosamine <=> UDP-2-acetamido-4-dehydro-2,6-dideoxyglucose + H2O (R10266, EC 4.2.1.135). Catalysed by UDP-N-acetylglucosamine 4,6-dehydratase: Bsel_3052.
* 1,6-Anhydro-N-acetyl-beta-muramate => N-Acetylmuramic acid 6-phosphate. ATP + 1,6-Anhydro-N-acetyl-beta-muramate + H2O <=> ADP + N-Acetylmuramic acid 6-phosphate (R12755, EC 2.7.1.170). Catalysed by anhydro-N-acetylmuramic acid kinase: Bsel_0196.
* UDP-glucose <=> UDP-alpha-D-galactose (R00291, EC 5.1.3.2). Catalysed by UDP-glucose 4-epimerase: Bsel_0420.
* D-Glucose 1-phosphate => ADP-glucose. ATP + D-Glucose 1-phosphate <=> Diphosphate + ADP-glucose (R00948, EC 2.7.7.27). Catalysed by glucose-1-phosphate adenylyltransferase: Bsel_1251, Bsel_1252.
* alpha-D-Glucose 6-phosphate <=> D-Fructose 6-phosphate (R13199, EC 5.3.1.9). Catalysed by glucose-6-phosphate isomerase: Bsel_1199.
* D-Fructose => D-Fructose 6-phosphate. ATP + D-Fructose <=> ADP + D-Fructose 6-phosphate (R00760, EC 2.7.1.4). Catalysed by fructokinase: Bsel_3240.

[Modules complete in this genome]
* UDP-Glc biosynthesis, Glc => UDP-Glc (M00549)
* UDP-Gal biosynthesis, Gal => UDP-Gal (M00554)
* UDP-GlcNAc biosynthesis, prokaryotes, Fru-6P => UDP-GlcNAc (M00909)
* UDP-MurNAc biosynthesis, Fru-6P => UDP-MurNAc (M00995)
* UDP-GlcA/GalA biosynthesis, UDP-Glc => UDP-GlcA => UDP-GalA (M00999)
* UDP-ManNAcA biosynthesis, UDP-GlcNAc => UDP-ManNAcA (M01014)
